AGORA2 Salmonella enterica subsp enterica serovar Enteritidis str 642044 4 1: genome-scale metabolic model of Salmonella enterica subsp enterica serovar Enteritidis str 642044 4 1 (version 2.01)
AGORA2 reconstructs the metabolism of human-associated microbes: drafts from KBase/ModelSEED refined with the DEMETER pipeline (Heinken et al. 2023, PMID 36658342).

The model has 2337 reactions, 2112 metabolites and 1452 genes. Metabolites by compartment: cytosol 1712, extracellular space 200, periplasm 200.

Subsystems (reactions, genes):
- Transport, periplasmatic: 419, 0
- Exchange/demand reaction: 218, 108
- Glycerophospholipid metabolism: 203, 68
- Fatty acid synthesis: 132, 11
- Nucleotide interconversion: 85, 71
- Arginine and proline metabolism: 47, 73
- Xenobiotics metabolism: 44, 40
- Glycolysis/gluconeogenesis: 38, 62
- Cell wall biosynthesis: 38, 40
- Vitamin B12 metabolism: 36, 30
- Valine, leucine, and isoleucine metabolism: 34, 40
- Pyruvate metabolism: 34, 65
- Reactions with no subsystem: 34, 23
- Pentose phosphate pathway: 32, 54
- Pentose and glucuronate interconversions: 31, 54
- Lipopolysaccharide biosynthesis: 30, 32
- Methionine and cysteine metabolism: 29, 38
- Folate metabolism: 28, 31
- Fructose and mannose metabolism: 28, 59
- Ubiquinone and other terpenoid-quinone biosynthesis: 24, 19
- Starch and sucrose metabolism: 24, 28
- Tyrosine metabolism: 23, 35
- Citric acid cycle: 23, 38
- Pyrimidine synthesis: 23, 22
- Lysine metabolism: 22, 25
- Flavonoid, isoflavonoid, and polyphenol metabolism: 22, 21
- Glycine, serine, alanine, and threonine metabolism: 21, 39
- Fatty acid oxidation: 21, 21
- Phenylalanine metabolism: 20, 33
- Biotin metabolism: 19, 13
- Aminosugar metabolism: 19, 32
- NAD metabolism: 19, 30
- Histidine metabolism: 19, 28
- Terpenoid backbone biosynthesis: 19, 18
- Peptide metabolism: 18, 9
- Purine catabolism: 17, 24
- Propanoate metabolism: 16, 37
- Pyrimidine catabolism: 16, 21
- Tryptophan metabolism: 16, 28
- Miscellaneous: 16, 31
- Vitamin B6 metabolism: 15, 21
- Vitamin B2 metabolism: 15, 18
- Glyoxylate and dicarboxylate metabolism: 14, 36
- Thiamine metabolism: 14, 21
- CoA synthesis: 13, 12
- Glutathione metabolism: 13, 24
- Sulfur metabolism: 13, 21
- Purine synthesis: 13, 14
- Butanoate metabolism: 12, 12
- Drug metabolism: 12, 4
- Glutamate metabolism: 12, 19
- Alanine and aspartate metabolism: 12, 22
- Galactose metabolism: 12, 20
- Inositol phosphate metabolism: 12, 13
- Beta-alanine metabolism: 9, 18
- Ascorbate and aldarate metabolism: 9, 16
- Aminobenzoate degradation: 9, 11
- Heme synthesis: 9, 11
- Urea cycle: 8, 20
- Sphingolipid metabolism: 8, 7
- Others: 8, 11
- N-glycan degradation: 7, 8
- Plant polysaccharide degradation: 6, 4
- Nucleotide sugar metabolism: 6, 16
- Unassigned: 6, 17
- Methane metabolism: 5, 5
- Cholesterol metabolism: 5, 7
- O-glycan degradation: 5, 4
- Nucleotide salvage pathway: 4, 6
- Phenylpropanoid biosynthesis: 4, 2
- Steroid metabolism: 4, 6
- Squalene and cholesterol synthesis: 4, 7
- Geraniol degradation: 4, 9
- Nitrogen metabolism: 4, 4
- Vitamin A metabolism: 4, 10
- Zeatin biosynthesis: 3, 3
- Fluorobenzoate degradation: 3, 1
- Tetrahydrobiopterin metabolism: 3, 2
- Primary amine metabolism: 3, 3
- Bile acid metabolism: 3, 2
- Fatty acid biosynthesis: 3, 2
- Taurine and hypotaurine metabolism: 3, 7
- Selenoamino acid metabolism: 3, 4
- ROS detoxification: 3, 10
- Toluene degradation: 2, 3
- Atrazine degradation: 2, 2
- Benzoate degradation: 2, 2
- Oxidative phosphorylation: 2, 4
- Biosynthesis of siderophore group nonribosomal peptides: 2, 3
- Nicotine degradation: 2, 2
- tRNA Charging: 2, 3
- Xylene degradation: 2, 1
- Histone phosphorylation: 2, 5
- Limonene and pinene degradation: 2, 3
- Naphthalene degradation: 2, 2
- CoA catabolism: 2, 3
- Carbon fixation pathways in prokaryotes: 1, 4
- alpha-Linolenic acid metabolism: 1, 1
- Glycine, serine and threonine metabolism: 1, 1
- Phosphonate and phosphinate metabolism: 1, 1
- Transport, extracellular: 1, 0
- C5-branched dibasic acid metabolism: 1, 2
- Inorganic ion metabolism: 1, 1
- Arachidonic acid metabolism: 1, 2
- Alkaloid synthesis: 1, 1
- Chloroalkane and chloroalkene degradation: 1, 1
- D-Arginine and D-ornithine metabolism: 1, 2
- Oxalate metabolism: 1, 2
- Cyanoamino acid metabolism: 1, 5
- Aminophosphonate metabolism: 1, 2
- Lipoate metabolism: 1, 2
- Phosphatidylinositol phosphate metabolism: 1, 1
- Carbon fixation in photosynthetic organisms: 1, 1
- Isoquinoline alkaloid biosynthesis: 1, 1
- Bile acid synthesis: 1, 6